1382922.3 (emmamglass/Bacterial_Pathogens_GENRE_Database): Arginine and proline metabolism
Organism: Helicobacter pylori oki128
18 reactions and 14 genes.
The model file names no subsystems; reactions are grouped by the subsystem or pathway that their identifiers have in BiGG, VMH, KEGG or MetaCyc, so a group may be only a fragment of its pathway.
Identifiers like hpyd:HPOKI128_06050 are KEGG genes, often of other species, which seem to stand in for this genome's matching genes.

reaction | equation | compartment | EC | gene rule | PMID
carboxyspermidine carboxy-lyase (spermidine-forming) | (2S)-2-amino-5-[(3-aminopropyl)amino]pentanoate + H+ => Spermidine + CO2 | cytosol | 4.1.1.-, 4.1.1.96 | hpyd:HPOKI128_06050 | -
carboxynorspermidine carboxy-lyase (norspermidine-forming) | (2S)-2-amino-4-[(3-aminopropyl)amino]butanoate + H+ => Bis(3-aminopropyl)amine + CO2 | cytosol | 4.1.1.-, 4.1.1.96 | hpyd:HPOKI128_06050 | -
L-erythro-4-Hydroxyglutamate:2-oxoglutarate aminotransferase | (2S,4R)-2-amino-4-hydroxypentanedioate + 2-Oxoglutarate <=> (2R)-2-hydroxy-4-oxopentanedioate + L-Glutamate | cytosol | 2.6.1.1, 2.6.1.23 | hpyd:HPOKI128_03195 | -
L-Glutamate 5-semialdehyde:NAD+ oxidoreductase | L-Glutamate5-semialdehyde + H2O + NAD <=> NADH + L-Glutamate + 2 H+ | cytosol | 1.2.1.88, 1.5.1.12 | hpyd:HPOKI128_00325 | -
4-Guanidinobutanamide amidohydrolase | 4-Guanidinobutanamide + H2O => 4-Guanidinobutanoate + NH3 | cytosol | 3.5.1.4 | vei:Veis_0353 or hpj:jhp_0279 | -
1-pyrroline-5-carboxylate reductase | NADP + L-Proline <=> 1-Pyrroline-5-carboxylate + NADPH + 2 H+ | cytosol | 1.5.1.2 | hpyd:HPOKI128_05495 | -
1-pyrroline-5-carboxylate reductase | NAD + L-Proline <=> NADH + 2 H+ + 1-Pyrroline-5-carboxylate | cytosol | 1.5.1.2 | hpyd:HPOKI128_05495 | -
L-proline:(acceptor) oxidoreductase | L-Proline + A <=> 1-Pyrroline-5-carboxylate + AH2 | cytosol | 1.5.99.8 | hpyd:HPOKI128_00325 | -
HPROa | trans-4-Hydroxy-L-proline + NAD <=> 3-Hydroxy-L-1-pyrroline-5-carboxylate + NADH + 2 H+ | cytosol | 1.5.1.2 | hpyd:HPOKI128_05495 | -
L-hydroxyproline dehydrogenase (NADP) | NADP + trans-4-Hydroxy-L-proline <=> NADPH + 2 H+ + 3-Hydroxy-L-1-pyrroline-5-carboxylate | cytosol | 1.5.1.2 | hpyd:HPOKI128_05495 | -
ARGINASE-RXN | L-Arginine + H2O <=> Ornithine + Urea | cytosol | 3.5.3.1 | hpyd:HPOKI128_06280 | -
Proline Racemase | L-Proline => D-Proline | cytosol | 5.1.1.4 | hdi:HDIA_0807 | -
Creatinine iminohydrolase | Creatinine + H2O + H+ <=> N-Methylhydantoin + NH3 | cytosol | 3.5.4.1, 3.5.4.21 | loki:Lokiarch_40350 | -
N-Methylimidazolidine-2,4-dione amidohydrolase (ATP-hydrolysing) | N-Methylhydantoin + 2 H2O + ATP => N-Carbamoylsarcosine + ADP + Phosphate + 2 H+ | cytosol | 3.5.2.14 | bts:Btus_1120 or hpa:HPAG1_0680 | -
ARGDC | L-Arginine + H+ <=> CO2 + Agmatine | cytosol | 4.1.1.19 | hpyd:HPOKI128_04825 | -
AGMATINE-DEIMINASE-RXN | Agmatine + H2O => N-Carbamoylputrescine + NH3 | cytosol | 3.5.3.12 | hpyd:HPOKI128_06195 | -
N-Carbamoylputrescine amidohydrolase | N-Carbamoylputrescine + H2O + 2 H+ => CO2 + NH3 + Putrescine | cytosol | 3.5.1.53 | hpyd:HPOKI128_03605 | -
L-erythro-4-Hydroxyglutamate:NAD+ oxidoreductase | 4-Hydroxy-L-glutamate + NADH + 2 H+ <=> L-4-Hydroxyglutamatesemialdehyde + H2O + NAD | cytosol | 1.5.1.12, 1.5.99.8 | hpyd:HPOKI128_00325 | -

Genes: hpyd:HPOKI128_06050, hpyd:HPOKI128_03195, bts:Btus_1120, hpa:HPAG1_0680, vei:Veis_0353, hpj:jhp_0279, hpyd:HPOKI128_05495, hpyd:HPOKI128_06195, hpyd:HPOKI128_03605, hpyd:HPOKI128_06280, hdi:HDIA_0807, loki:Lokiarch_40350, hpyd:HPOKI128_04825, hpyd:HPOKI128_00325